A KEGG organism pathway
Organism: Helicobacter pylori oki128 (Prokaryotes > Bacteria > Campylobacterota > Helicobacter)
The steps and any description are KEGG's general ones. This genome's genes are matched to them by orthology.

Reactions:
UDP-alpha-D-galactose <=> UDP-glucose. UDP-glucose <=> UDP-alpha-D-galactose (R00291, EC 5.1.3.2). Catalysed by UDP-glucose 4-epimerase: HPOKI128_05155.
alpha-D-Glucose <=> alpha-D-Glucose 6-phosphate. ATP + alpha-D-Glucose <=> ADP + alpha-D-Glucose 6-phosphate (R01786, EC 2.7.1.2). Catalysed by glucokinase: HPOKI128_05200.
D-Glucose 1-phosphate <=> UDP-glucose. UTP + D-Glucose 1-phosphate <=> Diphosphate + UDP-glucose (R00289, EC 2.7.7.9). Catalysed by UTP--glucose-1-phosphate uridylyltransferase: HPOKI128_03080.
D-Glucose 1-phosphate <=> alpha-D-Glucose 6-phosphate (R00959, EC 5.4.2.2). Catalysed by phosphomannomutase / phosphoglucomutase: HPOKI128_07540.

This pathway is Galactose metabolism - Helicobacter pylori oki128.
KEGG pathway hpyd00052
Class: Metabolism > Carbohydrate metabolism
